Nicotinate and nicotinamide metabolism - Acinetobacter baumannii ATCC 17978
KEGG pathway acb00760
Organism: Acinetobacter baumannii ATCC 17978 (Prokaryotes > Bacteria > other Gammaproteobacteria > Acinetobacter)
Genes are placed on KEGG's reference pathway by orthology. The organism may not use every step.
Class: Metabolism > Metabolism of cofactors and vitamins

NAD biosynthesis, aspartate => quinolinate => NAD (module M00115, partly present)
1) L-Aspartate => Iminoaspartate. L-Aspartate + Oxygen <=> Iminoaspartate + Hydrogen peroxide (R00481, EC 1.4.3.16). Catalysed by L-aspartate oxidase: A1S_2526. Alternatively: L-Aspartate + NAD+ <=> Iminoaspartate + NADH + H+ (R07410, EC 1.4.1.21). Catalysed by aspartate dehydrogenase: A1S_0956. Alternatively: L-Aspartate + NADP+ <=> Iminoaspartate + NADPH + H+ (R07407, EC 1.4.1.21). Catalysed by aspartate dehydrogenase: A1S_0956.
2) Iminoaspartate => Quinolinate. Quinolinate + 2 H2O + Orthophosphate <=> Iminoaspartate + Glycerone phosphate (R04292, EC 2.5.1.72). Catalysed by quinolinate synthase: A1S_0713.
3) Quinolinate => Nicotinate D-ribonucleotide. Nicotinate D-ribonucleotide + Diphosphate + CO2 <=> Quinolinate + 5-Phospho-alpha-D-ribose 1-diphosphate (R03348, EC 2.4.2.19). Catalysed by nicotinate-nucleotide pyrophosphorylase (carboxylating): A1S_0044.
4) Nicotinate D-ribonucleotide <=> Deamino-NAD+. Reaction R03005. No gene is listed for this step.
5) Deamino-NAD+ => NAD+. ATP + Deamino-NAD+ + L-Glutamine + H2O <=> AMP + Diphosphate + NAD+ + L-Glutamate (R00257, EC 6.3.5.1). Catalysed by NAD+ synthase (glutamine-hydrolysing): A1S_0859.

Further reactions
  Succinate semialdehyde => Succinate. Succinate semialdehyde + NAD+ + H2O <=> Succinate + NADH + H+ (R00713, EC 1.2.1.16). Catalysed by succinate-semialdehyde dehydrogenase / glutarate-semialdehyde dehydrogenase: A1S_3280.
  Succinate semialdehyde => Succinate. Succinate semialdehyde + NADP+ + H2O <=> Succinate + NADPH + H+ (R00714, EC 1.2.1.16, 1.2.1.79). Catalysed by succinate-semialdehyde dehydrogenase / glutarate-semialdehyde dehydrogenase: A1S_3280.
  Nicotinate D-ribonucleotide <=> Nicotinate. Nicotinate D-ribonucleotide + Diphosphate + ADP + Orthophosphate <=> Nicotinate + 5-Phospho-alpha-D-ribose 1-diphosphate + ATP + H2O + H+ (R01724, EC 6.3.4.21). Catalysed by nicotinate phosphoribosyltransferase: A1S_3380.
  Nicotinate D-ribonucleotide => Nicotinate D-ribonucleoside. Nicotinate D-ribonucleotide + H2O <=> Nicotinate D-ribonucleoside + Orthophosphate (R03346, EC 3.1.3.5). Catalysed by 5'/3'-nucleotidase: A1S_2433.
  Deamino-NAD+ => Nicotinate D-ribonucleotide. Deamino-NAD+ + H2O <=> AMP + Nicotinate D-ribonucleotide (R03004, EC 3.6.1.22, 3.6.1.9). Catalysed by NAD+ diphosphatase: A1S_1052; nucleoside triphosphate diphosphatase: A1S_0581.
  Nicotinamide => Nicotinate. Nicotinamide + H2O <=> Nicotinate + Ammonia (R01268, EC 3.5.1.19). Catalysed by nicotinamidase/pyrazinamidase: A1S_3422.
  NAD+ => Nicotinamide D-ribonucleotide. NAD+ + H2O <=> AMP + Nicotinamide D-ribonucleotide (R00103, EC 3.6.1.22, 3.6.1.9). Catalysed by NAD+ diphosphatase: A1S_1052; nucleoside triphosphate diphosphatase: A1S_0581.
  NAD+ => NADP+. ATP + NAD+ <=> ADP + NADP+ (R00104, EC 2.7.1.23). Catalysed by NAD+ kinase: A1S_2283.
  NAD+ <=> NADP+. NADPH + NAD+ <=> NADP+ + NADH (R00112, EC 1.6.1.1). Catalysed by NAD(P) transhydrogenase: A1S_2328.
  NAD+ => Nicotinamide. NAD+ + Histone N6-acetyl-L-lysine + H2O <=> Nicotinamide + Histone-L-lysine + O-Acetyl-ADP-ribose + H+ (R10633, EC 2.3.1.286). Catalysed by NAD-dependent protein deacetylase/lipoamidase: A1S_1531.
  NAD+ => Nicotinamide. NAD+ + Protein N6-acetyl-L-lysine + H2O <=> Nicotinamide + Protein lysine + O-Acetyl-ADP-ribose + H+ (R10634, EC 2.3.1.286). Catalysed by NAD-dependent protein deacetylase/lipoamidase: A1S_1531.
  NAD+ <=> NADP+. NADPH + NAD+ + H+ <=> NADP+ + NADH + H+ (R13176, EC 7.1.1.1). Catalysed by proton-translocating NAD(P)+ transhydrogenase subunit alpha: A1S_0566, A1S_0567; proton-translocating NAD(P)+ transhydrogenase subunit beta: A1S_0568.
  Nicotinamide D-ribonucleotide <=> Nicotinamide. Nicotinamide D-ribonucleotide + Diphosphate <=> Nicotinamide + 5-Phospho-alpha-D-ribose 1-diphosphate (R01271, EC 2.4.2.12). Catalysed by nicotinamide phosphoribosyltransferase: A1S_1780.
  Nicotinamide D-ribonucleotide => Nicotinate D-ribonucleotide. Nicotinamide D-ribonucleotide + H2O <=> Nicotinate D-ribonucleotide + Ammonia (R02322, EC 3.5.1.42). Catalysed by nicotinamide-nucleotide amidase: A1S_1187, A1S_1384.
  Nicotinamide D-ribonucleotide => Nicotinamide-beta-riboside. Nicotinamide D-ribonucleotide + H2O <=> Nicotinamide-beta-riboside + Orthophosphate (R02323, EC 3.1.3.5). Catalysed by 5'/3'-nucleotidase: A1S_2433.
